Reactions with no subsystem in an organism or community that the file does not name (part 3 of 3)
Subsystem of Seed224308_1_SEED_model: B. subtilis (wbryant/incognito), a genome-scale metabolic model of an organism or community that the file does not name. It holds 452 reactions and 275 genes.

284. Lysophospholipase L1 (2-acylglycerophosphoethanolamine, n-C16:1) (periplasm), EC 3.1.1.5
   H2O + 1-Acyl-sn-glycero-3-phosphoethanolamine hexadec-9-enoyl ⇌ H+ + hexadecenoate + Glycerophosphoethanolamine  (cytosol)
   Genes: Bsu3046

285. Lysophospholipase 2-acylglycerophosphoethanolamine n-C16 1, EC 3.1.1.5
   2-Acyl-sn-glycero-3-phosphoethanolamine hexadec-9-enoyl + H2O ⇌ H+ + hexadecenoate + Glycerophosphoethanolamine  (cytosol)
   Genes: Bsu3046

286. 1-hexadec-7-enoyl-sn-glycerol 3-phosphate O-acyltransferase (n-C16:1), EC 2.3.1.51
   Hexadecenoyl-ACP + 1-hexadec-9-enoyl-sn-glycerol 3-phosphate → ACP + 1,2-dihexadec-9-enoyl-sn-glycerol 3-phosphate  (cytosol)
   Genes: Bsu0954

287. CDP-diacylglycerol synthetase (n-C16:1), EC 2.7.7.41
   1,2-dihexadec-9-enoyl-sn-glycerol 3-phosphate + CTP ⇌ PPi + CDP-1,2-dihexadec-9-enoylglycerol  (cytosol)
   Genes: Bsu1655

288. Phosphatidylserine syntase (n-C16:1), EC 2.7.8.8
   L-Serine + CDP-1,2-dihexadec-9-enoylglycerol → H+ + phosphatidylserine dihexadec-9-enoyl + CMP  (cytosol)
   Genes: Bsu0228

289. Phosphatidylserine decarboxylase (n-C16:1), EC 4.1.1.65
   2 H+ + phosphatidylserine dihexadec-9-enoyl ⇌ CO2 + phosphatidylethanolamine dihexadec-9enoyl  (cytosol)
   Genes: Bsu0230

290. diacylglycerol kinase (n-C16:1), EC 2.7.1.107
   ATP + 1,2-Diacyl-sn-glycerol dihexadec-9-enoyl ⇌ ADP + 1,2-dihexadec-9-enoyl-sn-glycerol 3-phosphate  (cytosol)
   Genes: Bsu2527

291. palmitoyl-cardiolipin synthase
   2 Phosphatidylglycerol dihexadecanoyl ⇌ Palmitoylcardiolipin (B. subtilis) + Glycerol  (cytosol)
   Genes: Bsu3657 or Bsu3722

292. isotetradecanoyl-cardiolipin synthase
   2 Diisotetradecanoylphosphatidylglycerol ⇌ Isotetradecanoylcardiolipin (B. subtilis) + Glycerol  (cytosol)
   Genes: Bsu3657 or Bsu3722

293. isopentadecanoyl-cardiolipin synthase
   2 Diisopentadecanoylphosphatidylglycerol ⇌ Isopentadecanoylcardiolipin (B. subtilis) + Glycerol  (cytosol)
   Genes: Bsu3657 or Bsu3722

294. isohexadecanoyl-cardiolipin synthase
   2 Diisohexadecanoylphosphatidylglycerol ⇌ Isohexadecanoylcardiolipin (B. subtilis) + Glycerol  (cytosol)
   Genes: Bsu3657 or Bsu3722

295. isoheptadecanoyl-Diacylglycerol kinase, EC 2.7.1.107
   ATP + 1,2-Diisoheptadecanoyl-sn-glycerol ⇌ 1,2-diisoheptadecanoyl-sn-glycerol 3-phosphate + ADP  (cytosol)
   Genes: Bsu2527

296. 1-octadec-7-enoyl-sn-glycerol 3-phosphate O-acyltransferase (n-C18:1), EC 2.3.1.51
   1-octadec-11-enoyl-sn-glycerol 3-phosphate + Octadecenoyl-ACP → ACP + 1,2-dioctadec-11-enoyl-sn-glycerol 3-phosphate  (cytosol)
   Genes: Bsu0954

297. diacylglycerol kinase (n-C18:1), EC 2.7.1.107
   ATP + 1,2-Diacyl-sn-glycerol dioctadec-11-enoyl ⇌ 1,2-dioctadec-11-enoyl-sn-glycerol 3-phosphate + ADP  (cytosol)
   Genes: Bsu2527

298. CDP-diacylglycerol synthetase (n-C18:1), EC 2.7.7.41
   1,2-dioctadec-11-enoyl-sn-glycerol 3-phosphate + CTP ⇌ CDP-1,2-dioctadec-11-enoylglycerol + PPi  (cytosol)
   Genes: Bsu1655

299. Phosphatidylserine syntase (n-C18:1), EC 2.7.8.8
   CDP-1,2-dioctadec-11-enoylglycerol + L-Serine → phosphatidylserine dioctadec-11-enoyl + H+ + CMP  (cytosol)
   Genes: Bsu0228

300. Phosphatidylserine decarboxylase (n-C18:1), EC 4.1.1.65
   phosphatidylserine dioctadec-11-enoyl + 2 H+ ⇌ CO2 + phosphatidylethanolamine dioctadec-11-enoyl  (cytosol)
   Genes: Bsu0230

301. rxn04133
   H2O + 5-Hydroxyisourate → Allantoin + CO2  (cytosol)
   Genes: 0000000.0.peg.0

302. Allantoin amidohydrolase, EC 3.5.2.5
   Allantoin + H2O ⇌ H+ + Allantoate  (cytosol)
   Genes: Bsu3238

303. rxn04132
   H2O + 5-Hydroxyisourate → CO2 + (R)-Allantoin  (cytosol)
   Genes: 0000000.0.peg.0

304. FMNH2-dependent monooxygenase (butanesulfonate), EC 1.14.14.5
   FMNH2 + butanesulfonate + O2 → H2O + Sulfite + FMN + Butanal  (cytosol)
   Genes: Bsu0885

305. (S)-2-methylbutanoyl-CoA:oxygen 2,3-oxidoreductase, EC 1.3.99.2
   2 2-Methylbutyryl-CoA + O2 → 2 H2O + 2 Tiglyl-CoA  (cytosol)
   Genes: Bsu2413 or Bsu3278 or Bsu3715 or Bsu0452

306. O-Succinylbenzoyl-CoA 1,4-dihydroxy-2-naphthoate-lyase, EC 4.1.3.36
   Succinylbenzoyl-CoA → 1-4-Dihydroxy-2-naphthoate + CoA  (cytosol)
   Genes: Bsu3075

307. Maltodextrin glucosidase (dextrin)
   5 H2O + Dextrin → 6 D-Glucose  (cytosol)
   Genes: Bsu0285

308. 6-Phospho-beta-D-glucosyl-(1,4)-D-gluxose glucohydrolase, EC 3.2.1.86
   H2O + cellobiose 6-phoshate ⇌ D-Glucose + D-glucose-6-phosphate  (cytosol)
   Genes: Bsu0342 or Bsu3852 or Bsu3922 or Bsu4008

309. Maltodextrin glucosidase (maltotetraose)
   H2O + Maltotetraose ⇌ D-Glucose + Amylotriose  (cytosol)
   Genes: Bsu0285

310. beta-glucosidase, EC 3.2.1.21
   beta-Methylglucoside + H2O ⇌ D-Glucose + Methanol  (cytosol)
   Genes: Bsu0342 or Bsu3922 or Bsu0584

311. Maltodextrin glucosidase (maltohexaose)
   H2O + Maltohexaose ⇌ D-Glucose + Maltopentaose  (cytosol)
   Genes: Bsu0285

312. Maltodextrin glucosidase (maltoheptaose)
   H2O + Maltoheptaose ⇌ D-Glucose + Maltohexaose  (cytosol)
   Genes: Bsu0285

313. xylose isomerase, EC 5.3.1.5
   D-Glucose ⇌ D-Fructose  (cytosol)
   Genes: Bsu1761

314. ATP:D-fructose 6-phosphotransferase, EC 2.7.1.1
   ATP + D-Fructose ⇌ D-fructose-6-phosphate + ADP  (cytosol)
   Genes: Bsu0586 or Bsu0617

315. D-Mannose-6-phosphate ketol-isomerase, EC 5.3.1.8
   D-mannose-6-phosphate ⇌ D-fructose-6-phosphate  (cytosol)
   Genes: Bsu1203 or Bsu3577 or Bsu0587

316. D-Glucose-6-phosphate ketol-isomerase, EC 5.3.1.9
   D-glucose-6-phosphate ⇌ D-fructose-6-phosphate  (cytosol)
   Genes: Bsu3130

317. D-Mannitol-1-phosphate:NAD+ 5-oxidoreductase, EC 1.1.1.17
   NAD + D-mannitol-1-phosphate ⇌ H+ + D-fructose-6-phosphate + NADH  (cytosol)
   Genes: Bsu0400

318. beta-glucosidase (methyl-alpha-D-glucoside), EC 3.2.1.21
   H2O + alpha-Methyl-D-glucoside ⇌ D-Glucose + Methanol  (cytosol)
   Genes: Bsu0342 or Bsu3922 or Bsu0584

319. Maltodextrin glucosidase (maltopentaose)
   H2O + Maltopentaose ⇌ D-Glucose + Maltotetraose  (cytosol)
   Genes: Bsu0285

320. Isomaltose 6-alpha-D-glucanohydrolase, EC 3.2.1.10
   H2O + Brachiose ⇌ 2 D-Glucose  (cytosol)
   Genes: Bsu0285

321. Lactose galactohydrolase, EC 3.2.1.108
   H2O + LACT ⇌ D-Glucose + Galactose  (cytosol)
   Genes: Bsu3410 or Bsu0708

322. Arbutin 6-phosphate glucohydrolase, EC 3.2.1.86
   H2O + Arbutin-6P ⇌ D-glucose-6-phosphate + Quinol  (cytosol)
   Genes: Bsu0342 or Bsu3852 or Bsu3922 or Bsu4008

323. Salicin 6-phosphate glucohydrolase, EC 3.2.1.86
   H2O + Salicin-6P ⇌ D-glucose-6-phosphate + Saligenin  (cytosol)
   Genes: Bsu0342 or Bsu3852 or Bsu3922 or Bsu4008

324. Ferrocytochrome-c:oxygen oxidoreductase, EC 1.9.3.1
   4 H+ + 4 Cytochrome c2+ + O2 ⇌ 2 H2O + 4 Cytochrome c3+  (cytosol)
   Genes: Bsu1491 and Bsu1492 and Bsu1493 and Bsu1494

325. anteisoheptadecanoyl-UDP-glucosyltransferase (monoglucosyl)
   1,2-Dianteisoheptadecanoyl-sn-glycerol + UDP-glucose ⇌ UDP + Monoglucosyl-1,2 dianteisoheptadecanoylglycerol  (cytosol)
   Genes: Bsu2193

326. anteisoheptadecanoyl-UDP-glucosyltransferase (diglucosyl)
   Monoglucosyl-1,2 dianteisoheptadecanoylglycerol + UDP-glucose ⇌ UDP + Diglucosyl-1,2 dianteisoheptadecanoylglycerol  (cytosol)
   Genes: Bsu2193

327. anteisoheptadecanoyl-lipoteichoic acid synthesis (n=24), linked, unsubstituted, EC 2.7.8.12
   Diglucosyl-1,2 dianteisoheptadecanoylglycerol + 24 CDPglycerol ⇌ Anteisoheptadecanoyllipoteichoic acid (n=24), linked, unsubstituted + 24 CMP  (cytosol)
   Genes: Bsu3570

328. anteisoheptadecanoyl-lipoteichoic acid synthesis (n=24), linked, N-acetylglucosamine substituted, EC 2.7.8.-
   24 UDP-N-acetylglucosamine + Anteisoheptadecanoyllipoteichoic acid (n=24), linked, unsubstituted ⇌ 24 UDP + Anteisoheptadecanoyllipoteichoic acid (n=24), linked, N-acetyl-D-glucosamine  (cytosol)
   Genes: Bsu3550

329. anteisoheptadecanoyl-lipoteichoic acid synthesis (n=24), linked, glucose substituted, EC 2.4.1.52
   24 UDP-glucose + Anteisoheptadecanoyllipoteichoic acid (n=24), linked, unsubstituted ⇌ Anteisoheptadecanoyllipoteichoic acid (n=24), linked, glucose substituted + 24 UDP  (cytosol)
   Genes: Bsu3571

330. anteisoheptadecanoyl-lipoteichoic acid synthesis (n=24), unlinked, D-alanine substituted
   24 ATP + Anteisoheptadecanoyllipoteichoic acid (n=24), linked, unsubstituted + 24 D-Alanine → Anteisoheptadecanoyllipoteichoic acid (n=24), linked, D-alanine substituted + 24 AMP + 24 PPi  (cytosol)
   Genes: Bsu3849

331. (S,S)-Butane-2,3-diol:NAD+ oxidoreductase, EC 1.1.1.76
   (S,S)-2,3-Butanediol + NAD ⇌ H+ + NADH + (S)-Acetoin  (cytosol)
   Genes: Bsu0624

332. acyl-CoA dehydrogenase (decanoyl-CoA), EC 1.3.99.3
   H+ + NADH + (2E)-Decenoyl-CoA → Decanoyl-CoA + NAD  (cytosol)
   Genes: Bsu3278 or Bsu3715 or Bsu0452

333. Lysophospholipase L1 (2-acylglycerophosphoethanolamine, n-C18:0) (periplasm), EC 3.1.1.5
   H+ + H2O + L-2-Lysophosphatidylethanolamine → ocdca + Glycerophosphoethanolamine  (cytosol)
   Genes: Bsu3046 or Bsu3046

334. hydrogen peroxide reductase (thioredoxin), EC 1.11.1.-
   trdrd + H2O2 → trdox + 2 H2O  (cytosol)
   Genes: (Bsu2002 and Bsu2147) or (Bsu2002 and Bsu2846) or (Bsu2002 and Bsu3273) or (Bsu2002 and Bsu0455) or (Bsu2002 and Bsu0551)

335. Dihydrolipoamide:NAD+ oxidoreductase, EC 1.8.1.4
   Dihydrolipoamide + NAD ⇌ Lipoamide + H+ + NADH  (cytosol)
   Genes: Bsu1463 or Bsu2404 or Bsu0809

336. FMNH2-dependent monooxygenase (ethanesulfonate)
   FMNH2 + O2 + ethanesulfonate → H2O + Sulfite + FMN + Acetaldehyde  (cytosol)
   Genes: Bsu0885

337. FACOAL160(ISO), EC 6.2.1.3
   H+ + ATP + fa6 + CoA → AMP + PPi + fa6coa  (cytosol)
   Genes: Bsu1027 or Bsu1036 or Bsu1717 or Bsu1825 or Bsu2852 or Bsu0417

338. Acetamide amidohydrolase, EC 3.5.1.4
   H2O + Acetamide → NH3 + Acetate  (cytosol)
   Genes: Bsu1359

339. APSPTi, EC 1.8.4.10
   APS + trdrd → trdox + AMP + Sulfite  (cytosol)
   Genes: Bsu1093 or Bsu1559

340. PPTT, EC 2.5.1.33
   pendp + Isopentenyldiphosphate → all-trans-Hexaprenyl diphosphate + PPi  (cytosol)
   Genes: Bsu2273 and Bsu2275

341. trans-hexaprenyltranstransferase, EC 2.5.1.30
   all-trans-Hexaprenyl diphosphate + Isopentenyldiphosphate → all-trans-Heptaprenyl diphosphate + PPi  (cytosol)
   Genes: Bsu2273 and Bsu2275

342. rxn12008, EC 2.5.1.-
   Isopentenyldiphosphate + all-trans-Heptaprenyl diphosphate → Farnesylfarnesylgeraniol + PPi  (cytosol)
   Genes: 0000000.0.peg.0

343. stearoyl-UDP-glucosyltransferase (monoglucosyl)
   1,2-Diacyl-sn-glycerol dioctadecanoyl + UDP-glucose ⇌ UDP + Monoglucosyl-1,2 distearoylglycerol  (cytosol)
   Genes: Bsu2193

344. stearoyl-UDP-glucosyltransferase (diglucosyl)
   UDP-glucose + Monoglucosyl-1,2 distearoylglycerol ⇌ UDP + Diglucosyl-1,2 distearoylglycerol  (cytosol)
   Genes: Bsu2193

345. stearoyl-lipoteichoic acid synthesis (n=24), linked, unsubstituted, EC 2.7.8.12
   Diglucosyl-1,2 distearoylglycerol + 24 CDPglycerol ⇌ Stearoyllipoteichoic acid (n=24), linked, unsubstituted + 24 CMP  (cytosol)
   Genes: Bsu3570

346. stearoyl-lipoteichoic acid synthesis (n=24), linked, N-acetylglucosamine substituted, EC 2.7.8.-
   Stearoyllipoteichoic acid (n=24), linked, unsubstituted + 24 UDP-N-acetylglucosamine ⇌ 24 UDP + Stearoyllipoteichoic acid (n=24), linked, N-acetyl-D-glucosamine  (cytosol)
   Genes: Bsu3550

347. stearoyl-lipoteichoic acid synthesis (n=24), linked, glucose substituted, EC 2.4.1.52
   Stearoyllipoteichoic acid (n=24), linked, unsubstituted + 24 UDP-glucose ⇌ 24 UDP + Stearoyllipoteichoic acid (n=24), linked, glucose substituted  (cytosol)
   Genes: Bsu3571

348. stearoyl-lipoteichoic acid synthesis (n=24), unlinked, D-alanine substituted
   24 ATP + Stearoyllipoteichoic acid (n=24), linked, unsubstituted + 24 D-Alanine → Stearoyllipoteichoic acid (n=24), linked, D-alanine substituted + 24 AMP + 24 PPi  (cytosol)
   Genes: Bsu3849

349. CDP-glycerol:poly(glycerophosphate) glycerophosphotransferase, EC 2.7.8.12
   N-Acetyl-beta-D-mannosaminyl-1,4-N-acetyl-D- glucosaminyldiphosphoundecaprenol + 45 CDPglycerol ⇌ Prenol-45n teichoic acid + 45 CMP  (cytosol)
   Genes: Bsu3570 and Bsu3574

350. D-alanine-poly(phosphoribitol) ligase, EC 6.1.1.13
   45 ATP + Prenol-45n teichoic acid + 45 D-Alanine → 45 AMP + Prenol-45n teichoic acid-alanine substituted + 45 PPi  (cytosol)
   Genes: Bsu3846 and Bsu3847 and Bsu3848 and Bsu3849

351. Poly(glycerol-phosphate) alpha-glucosyltransferase, EC 2.4.1.52
   Prenol-45n teichoic acid + 45 UDP-glucose ⇌ 45 UDP + Prenol-45n teichoic acid-glucose substituted  (cytosol)
   Genes: Bsu3571

352. anteisopentadecanoyl-UDP-glucosyltransferase (monoglucosyl)
   UDP-glucose + 1,2-Dianteisopentadecanoyl-sn-glycerol ⇌ UDP + Monoglucosyl-1,2 dianteisopentadecanoylglycerol  (cytosol)
   Genes: Bsu2193

353. anteisopentadecanoyl-UDP-glucosyltransferase (diglucosyl)
   UDP-glucose + Monoglucosyl-1,2 dianteisopentadecanoylglycerol ⇌ UDP + Diglucosyl-1,2 dianteisopentadecanoylglycerol  (cytosol)
   Genes: Bsu2193

354. anteisopentadecanoyl-lipoteichoic acid synthesis (n=24), linked, unsubstituted, EC 2.7.8.12
   Diglucosyl-1,2 dianteisopentadecanoylglycerol + 24 CDPglycerol ⇌ Anteisopentadecanoyllipoteichoic acid (n=24), linked, unsubstituted + 24 CMP  (cytosol)
   Genes: Bsu3570

355. anteisopentadecanoyl-lipoteichoic acid synthesis (n=24), unlinked, D-alanine substituted
   Anteisopentadecanoyllipoteichoic acid (n=24), linked, unsubstituted + H+ + 24 ATP + 24 D-Alanine → 24 AMP + 24 PPi + Anteisopentadecanoyllipoteichoic acid (n=24), linked, D-alanine substituted  (cytosol)
   Genes: Bsu3849

356. anteisopentadecanoyl-lipoteichoic acid synthesis (n=24), linked, N-acetylglucosamine substituted, EC 2.7.8.-
   Anteisopentadecanoyllipoteichoic acid (n=24), linked, unsubstituted + 24 UDP-N-acetylglucosamine ⇌ 24 UDP + Anteisopentadecanoyllipoteichoic acid (n=24), linked, N-acetyl-D-glucosamine  (cytosol)
   Genes: Bsu3550

357. anteisopentadecanoyl-lipoteichoic acid synthesis (n=24), linked, glucose substituted, EC 2.4.1.52
   Anteisopentadecanoyllipoteichoic acid (n=24), linked, unsubstituted + 24 UDP-glucose ⇌ 24 UDP + Anteisopentadecanoyllipoteichoic acid (n=24), linked, glucose substituted  (cytosol)
   Genes: Bsu3571

358. FMNH2-dependent monooxygenase, EC 1.14.14.5
   Isethionate + FMNH2 + O2 → H2O + Sulfite + Glycolaldehyde + FMN  (cytosol)
   Genes: Bsu0885

359. 4-amino-5-hydroxymethyl-2-methylpyrimidine synthetase
   H2O + AIR ⇌ 2 H+ + Phosphate + Toxopyrimidine + Glycolaldehyde + 0.5 O2  (cytosol)
   Genes: Bsu0878

360. 2-Acetolactate methylmutase, EC 5.4.99.3
   ALCTT ⇌ 2-Oxo-3-hydroxyisovalerate  (cytosol)
   Genes: Bsu2825

361. D-O-Phosphoserine phosphohydrolase, EC 3.1.3.3
   H2O + D-O-Phosphoserine → H+ + D-Serine + Phosphate  (cytosol)
   Genes: Bsu0474

362. aminopeptidase
   gly-pro-L + H2O → H+ + L-Proline + Glycine  (cytosol)
   Genes: Bsu0138 or Bsu2444 or Bsu3202 or Bsu0769

363. teichuronic acid (n=45), unlinked, GalNAc-GlcA repeated
   45 UDP-N-acetyl-D-galactosamine + 45 UDPglucuronate ⇌ teichuronic acid (GlcA + GalNac, 45 repeating unit) + 45 UMP + 45 H+ + 45 UDP  (cytosol)
   Genes: Bsu3551 and Bsu3552 and Bsu3553 and Bsu3554 and Bsu3556 and Bsu3557

364. TECA4S
   H2O + 30 UDP-N-acetyl-D-galactosamine + 30 UDP-glucose ⇌ 30 UMP + 30 UDP + tcam  (cytosol)
   Genes: Bsu3565 and Bsu3566

365. 3-Hydroxy-2-methylpropanoate:NAD+ oxidoreductase, EC 1.1.1.35
   3-Hydroxyisobutyrate + NAD ⇌ H+ + 3-Oxo-2-methylpropanoate + NADH  (cytosol)
   Genes: Bsu2414 or Bsu3280

366. 2-Methyl-3-oxopropanoate:NAD+ oxidoreductase (CoA-propanoylating), EC 1.2.1.27
   3-Oxo-2-methylpropanoate + NAD + CoA ⇌ Propionyl-CoA + CO2 + NADH  (cytosol)
   Genes: Bsu3972

367. Undecaprenyl-diphospho-N-acetylmuramoyl-(N-acetylglucosamine)-, EC 6.3.1.2
   ATP + NH3 + Undecaprenyl-diphospho-N-acetylmuramoyl-(N-acetylglucosamine)-L-alanyl-D-glutamyl-L-lysyl-D-alanyl-D-alanine → H+ + Phosphate + Undecaprenyl-diphospho-N-acetylmuramoyl-(N-acetylglucosamine)-L-alanyl-D-glutaminyl-L-lysyl-D-alanyl-D-alanine + ADP  (cytosol)
   Genes: Bsu1747

368. FMN-dependent monooxygenase (taurine), EC 1.14.14.5
   Taurine + FMNH2 + O2 → H2O + Aminoacetaldehyde + Sulfite + FMN  (cytosol)
   Genes: Bsu0885

369. D-Amino acid dehydrogenase, EC 1.4.99.1
   FAD + H2O + D-Alanine ⇌ Pyruvate + NH3 + FADH2  (cytosol)
   Genes: Bsu3260

370. 2-Acetolactate pyruvate-lyase (carboxylating), EC 2.2.1.6
   ALCTT + TPP ⇌ 2-Hydroxyethyl-ThPP + Pyruvate  (cytosol)
   Genes: (Bsu2826 and Bsu2827) or Bsu3599

371. (S)-2-Aceto-2-hydroxybutanoate pyruvate-lyase (carboxylating), EC 2.2.1.6
   2-Hydroxyethyl-ThPP + 2-Oxobutyrate ⇌ 2-Aceto-2-hydroxybutanoate + TPP  (cytosol)
   Genes: Bsu2826 and Bsu2827

372. succinate dehyrdogenase
   Ubiquinone-8 + FADH2 → FAD + Ubiquinol-8  (cytosol)
   Genes: Bsu2839 and Bsu2840 and Bsu2841

373. acyl-CoA dehydrogenase (tetradecanoyl-CoA), EC 1.3.99.3
   H+ + (2E)-Tetradecenoyl-CoA + NADH → Myristoyl-CoA + NAD  (cytosol)
   Genes: Bsu3278 or Bsu3715 or Bsu0452

374. FACOAL170(anteiso), EC 6.2.1.3
   H+ + ATP + fa12 + CoA → fa12coa + AMP + PPi  (cytosol)
   Genes: Bsu1027 or Bsu1036 or Bsu1717 or Bsu1825 or Bsu2852 or Bsu0417

375. isotetradecanoyl-UDP-glucosyltransferase (monoglucosyl)
   UDP-glucose + 1,2-Diisotetradecanoyl-sn-glycerol ⇌ Monoglucosyl-1,2 diisotetradecanoylglycerol + UDP  (cytosol)
   Genes: Bsu2193

376. isotetradecanoyl-UDP-glucosyltransferase (diglucosyl)
   Monoglucosyl-1,2 diisotetradecanoylglycerol + UDP-glucose ⇌ UDP + Diglucosyl-1,2 diisotetradecanoylglycerol  (cytosol)
   Genes: Bsu2193

377. isotetradecanoyl-lipoteichoic acid synthesis (n=24), linked, unsubstituted, EC 2.7.8.12
   Diglucosyl-1,2 diisotetradecanoylglycerol + 24 CDPglycerol ⇌ Isotetradecanoyllipoteichoic acid (n=24), linked, unsubstituted + 24 CMP  (cytosol)
   Genes: Bsu3570

378. isotetradecanoyl-lipoteichoic acid synthesis (n=24), linked, glucose substituted, EC 2.4.1.52
   Isotetradecanoyllipoteichoic acid (n=24), linked, unsubstituted + 24 UDP-glucose ⇌ Isotetradecanoyllipoteichoic acid (n=24), linked, glucose substituted + 24 UDP  (cytosol)
   Genes: Bsu3571

379. isotetradecanoyl-lipoteichoic acid synthesis (n=24), unlinked, D-alanine substituted
   Isotetradecanoyllipoteichoic acid (n=24), linked, unsubstituted + 24 ATP + 24 D-Alanine → 24 AMP + Isotetradecanoyllipoteichoic acid (n=24), linked, D-alanine substituted + 24 PPi  (cytosol)
   Genes: Bsu3849

380. isotetradecanoyl-lipoteichoic acid synthesis (n=24), linked, N-acetylglucosamine substituted, EC 2.7.8.-
   Isotetradecanoyllipoteichoic acid (n=24), linked, unsubstituted + 24 UDP-N-acetylglucosamine ⇌ 24 UDP + Isotetradecanoyllipoteichoic acid (n=24), linked, N-acetyl-D-glucosamine  (cytosol)
   Genes: Bsu3550

381. 2-Acetolactate carboxy-lyase, EC 4.1.1.5
   H+ + ALCTT → CO2 + ACTN  (cytosol)
   Genes: Bsu3598

382. adenylate kinase (Inorganic triphosphate), EC 2.7.4.3
   H+ + AMP + Triphosphate ⇌ PPi + ADP  (cytosol)
   Genes: Bsu0137

383. rxn03931, EC 3.7.1.-
   H2O + DKDI → H+ + DKH  (cytosol)
   Genes: Bsu3969

384. ATP:5-dehydro-2-deoxy-D-gluconate 6-phosphotransferase, EC 2.7.1.92
   ATP + DKH ⇌ DKHP + ADP  (cytosol)
   Genes: Bsu3970 and Bsu3971

385. Undecaprenyl-diphospho-N-acetylmuramoyl-(N-acetylglucosamine)-, EC 6.3.1.2
   ATP + NH3 + Undecaprenyl-diphospho-N-acetylmuramoyl--N-acetylglucosamine-L-ala-D-glu-meso-2-6-diaminopimeloyl-D-ala-D-ala → H+ + Phosphate + Undecaprenyl-diphospho-N-acetylmuramoyl-(N-acetylglucosamine)-L-alanyl-D-glutaminyl-meso-2,6-diaminopimeloyl-D-alanyl-D-alanine + ADP  (cytosol)
   Genes: Bsu1747

386. FACOAL150(ISO), EC 6.2.1.3
   H+ + ATP + CoA + fa3 → AMP + PPi + fa3coa  (cytosol)
   Genes: Bsu1027 or Bsu1036 or Bsu1717 or Bsu1825 or Bsu2852 or Bsu0417

387. heptosyltransferase IV (LPS core synthesis), EC 2.4.1.56
   ADP-L-glycero-D-manno-heptose + glucosyl-glucosyl-galactosyl-glucosyl-inner core oligosaccharide lipid A ⇌ core oligosaccharide lipid A + ADP  (cytosol)
   Genes: Bsu3083 or Bsu3086

388. palmitoyl-UDP-glucosyltransferase (monoglucosyl)
   UDP-glucose + 1,2-Diacyl-sn-glycerol dihexadecanoyl ⇌ UDP + Monoglucosyl-1,2 dipalmitoylglycerol  (cytosol)
   Genes: Bsu2193

389. palmitoyl-UDP-glucosyltransferase (diglucosyl)
   UDP-glucose + Monoglucosyl-1,2 dipalmitoylglycerol ⇌ UDP + Diglucosyl-1,2 dipalmitoylglycerol  (cytosol)
   Genes: Bsu2193

390. palmitoyl-lipoteichoic acid synthesis (n=24), linked, unsubstituted, EC 2.7.8.12
   Diglucosyl-1,2 dipalmitoylglycerol + 24 CDPglycerol ⇌ Palmitoyllipoteichoic acid (n=24), linked, unsubstituted + 24 CMP  (cytosol)
   Genes: Bsu3570

391. palmitoyl-lipoteichoic acid synthesis (n=24), linked, glucose substituted, EC 2.4.1.52
   Palmitoyllipoteichoic acid (n=24), linked, unsubstituted + 24 UDP-glucose ⇌ 24 UDP + Palmitoyllipoteichoic acid (n=24), linked, glucose substituted  (cytosol)
   Genes: Bsu3571

392. palmitoyl-lipoteichoic acid synthesis (n=24), linked, N-acetylglucosamine substituted, EC 2.7.8.-
   Palmitoyllipoteichoic acid (n=24), linked, unsubstituted + 24 UDP-N-acetylglucosamine ⇌ 24 UDP + Palmitoyllipoteichoic acid (n=24), linked, N-acetyl-D-glucosamine  (cytosol)
   Genes: Bsu3550

393. palmitoyl-lipoteichoic acid synthesis (n=24), unlinked, D-alanine substituted
   Palmitoyllipoteichoic acid (n=24), linked, unsubstituted + 24 ATP + 24 D-Alanine → 24 AMP + 24 PPi + Palmitoyllipoteichoic acid (n=24), linked, D-alanine substituted  (cytosol)
   Genes: Bsu3849

394. FACOAL150(anteiso), EC 6.2.1.3
   H+ + ATP + fa4 + CoA → AMP + fa4coa + PPi  (cytosol)
   Genes: Bsu1027 or Bsu1036 or Bsu1717 or Bsu1825 or Bsu2852 or Bsu0417

395. guanylate kinase (GMP:dATP), EC 2.7.4.8
   GMP + dATP ⇌ dADP + GDP  (cytosol)
   Genes: Bsu1569

396. R-Tartrate carboxy-lyase, EC 4.1.1.73
   H+ + Tartrate → CO2 + Glycerate  (cytosol)
   Genes: Bsu0401

397. MECDPDH
   H+ + 2-C-methyl-D-erythritol2-4-cyclodiphosphate + NADH → H2O + NAD + 1-Hydroxy-2-methyl-2-butenyl 4-diphosphate  (cytosol)
   Genes: Bsu2504

398. NAD kinase (dTTP), EC 2.7.1.23
   TTP + NAD ⇌ NADP + dTDP  (cytosol)
   Genes: Bsu1162

399. alpha-N-arabinofuranosidase, EC 3.2.1.55
   2 H2O + Arabinan ⇌ 3 L-Arabinose  (cytosol)
   Genes: Bsu2847 or Bsu2868

400. acyl-CoA dehydrogenase (hexadecanoyl-CoA), EC 1.3.99.3
   (2E)-Hexadecenoyl-CoA + H+ + NADH → Palmitoyl-CoA + NAD  (cytosol)
   Genes: Bsu3278 or Bsu3715 or Bsu0452

401. 3-Phospho-D-glyceroyl phosphate phosphohydrolase, EC 3.6.1.7
   H2O + 1,3-Bisphospho-D-glycerate → 2 H+ + Phosphate + 3-Phosphoglycerate  (cytosol)
   Genes: Bsu0764

402. FACOAL140(ISO), EC 6.2.1.3
   H+ + ATP + fa1 + CoA → AMP + PPi + fa1coa  (cytosol)
   Genes: Bsu1027 or Bsu1036 or Bsu1717 or Bsu1825 or Bsu2852 or Bsu0417

403. acyl-CoA dehydrogenase (dodecanoyl-CoA), EC 1.3.99.3
   H+ + (2E)-Dodecenoyl-CoA + NADH → Lauroyl-CoA + NAD  (cytosol)
   Genes: Bsu3278 or Bsu3715 or Bsu0452

404. FMN-dependent monooxygenase (hexanesulfonate)
   FMNH2 + hexanesulfonate + O2 → hexanal + H2O + Sulfite + FMN  (cytosol)
   Genes: Bsu0885

405. myristoyl-UDP-glucosyltransferase (monoglucosyl)
   1,2-Diacyl-sn-glycerol ditetradecanoyl + UDP-glucose ⇌ UDP + Monoglucosyl-1,2 dimyristoylglycerol  (cytosol)
   Genes: Bsu2193

406. myristoyl-UDP-glucosyltransferase (diglucosyl)
   UDP-glucose + Monoglucosyl-1,2 dimyristoylglycerol ⇌ Diglucosyl-1,2 dimyristoylglycerol + UDP  (cytosol)
   Genes: Bsu2193

407. myristoyl-lipoteichoic acid synthesis (n=24), linked, unsubstituted, EC 2.7.8.12
   Diglucosyl-1,2 dimyristoylglycerol + 24 CDPglycerol ⇌ Myristoyllipoteichoic acid (n=24), linked, unsubstituted + 24 CMP  (cytosol)
   Genes: Bsu3570

408. myristoyl-lipoteichoic acid synthesis (n=24), unlinked, D-alanine substituted
   Myristoyllipoteichoic acid (n=24), linked, unsubstituted + 24 ATP + 24 D-Alanine → Myristoyllipoteichoic acid (n=24), linked, D-alanine substituted + 2 H+ + 24 AMP + 24 PPi  (cytosol)
   Genes: Bsu3849

409. myristoyl-lipoteichoic acid synthesis (n=24), linked, N-acetylglucosamine substituted, EC 2.7.8.-
   Myristoyllipoteichoic acid (n=24), linked, unsubstituted + 24 UDP-N-acetylglucosamine ⇌ 24 UDP + Myristoyllipoteichoic acid (n=24), linked, N-acetyl-D-glucosamine  (cytosol)
   Genes: Bsu3550

410. myristoyl-lipoteichoic acid synthesis (n=24), linked, glucose substituted, EC 2.4.1.52
   Myristoyllipoteichoic acid (n=24), linked, unsubstituted + 24 UDP-glucose ⇌ Myristoyllipoteichoic acid (n=24), linked, glucose substituted + 24 UDP  (cytosol)
   Genes: Bsu3571

411. 3-Oxooctodecanoyl-ACP:malonyl-[acyl-carrier-protein] C-acyltransferase (decarboxylating), EC 2.3.1.0
   H+ + hexadecanoyl-acp + Malonyl-acyl-carrierprotein- → ACP + CO2 + 3-Oxooctodecanoyl-ACP  (cytosol)
   Genes: Bsu1134 and Bsu1135

412. 3-Hydroxyoctodecanoyl-ACP:NADP+ oxidoreductase, EC 1.1.1.0
   H+ + 3-Oxooctodecanoyl-ACP + NADPH ⇌ NADP + 3-Hydroxyoctodecanoyl-ACP  (cytosol)
   Genes: Bsu1592 or Bsu2938 or Bsu3287

413. trans-Octodec-2-enoyl-ACP hydro-lyase, EC 4.2.1.0
   3-Hydroxyoctodecanoyl-ACP ⇌ H2O + trans-Octodec-2-enoyl-ACP  (cytosol)
   Genes: Bsu3635

414. trans-Octodec-2-enoyl-ACP:NAD+ oxidoreductase (A-specific), EC 1.3.1.0
   H+ + NADH + trans-Octodec-2-enoyl-ACP → Octodecanoyl-ACP + NAD  (cytosol)
   Genes: Bsu1173

415. Octodecanoyl-ACP:NADP+ oxidoreductase (A-specific), EC 1.3.1.0
   H+ + trans-Octodec-2-enoyl-ACP + NADPH → NADP + Octodecanoyl-ACP  (cytosol)
   Genes: Bsu0864

416. isohexadecanoyl-UDP-glucosyltransferase (monoglucosyl)
   1,2-Diisohexadecanoyl-sn-glycerol + UDP-glucose ⇌ UDP + Monoglucosyl-1,2 diisohexadecanoylglycerol  (cytosol)
   Genes: Bsu2193

417. isohexadecanoyl-UDP-glucosyltransferase (diglucosyl)
   UDP-glucose + Monoglucosyl-1,2 diisohexadecanoylglycerol ⇌ Diglucosyl-1,2 diisohexadecanoylglycerol + UDP  (cytosol)
   Genes: Bsu2193

418. isohexadecanoyl-lipoteichoic acid synthesis (n=24), linked, unsubstituted, EC 2.7.8.12
   Diglucosyl-1,2 diisohexadecanoylglycerol + 24 CDPglycerol ⇌ Isohexadecanoyllipoteichoic acid (n=24), linked, unsubstituted + 24 CMP  (cytosol)
   Genes: Bsu3570

419. isohexadecanoyl-lipoteichoic acid synthesis (n=24), linked, glucose substituted, EC 2.4.1.52
   Isohexadecanoyllipoteichoic acid (n=24), linked, unsubstituted + 24 UDP-glucose ⇌ 24 UDP + Isohexadecanoyllipoteichoic acid (n=24), linked, glucose substituted  (cytosol)
   Genes: Bsu3571

420. isohexadecanoyl-lipoteichoic acid synthesis (n=24), linked, N-acetylglucosamine substituted, EC 2.7.8.-
   Isohexadecanoyllipoteichoic acid (n=24), linked, unsubstituted + 24 UDP-N-acetylglucosamine ⇌ 24 UDP + Isohexadecanoyllipoteichoic acid (n=24), linked, N-acetyl-D-glucosamine  (cytosol)
   Genes: Bsu3550

421. isohexadecanoyl-lipoteichoic acid synthesis (n=24), unlinked, D-alanine substituted
   24 ATP + Isohexadecanoyllipoteichoic acid (n=24), linked, unsubstituted + 24 D-Alanine → 24 AMP + 24 PPi + Isohexadecanoyllipoteichoic acid (n=24), linked, D-alanine substituted  (cytosol)
   Genes: Bsu3849

422. NG,NG-Dimethyl-L-arginine dimethylamidohydrolase, EC 3.5.3.18
   NG,NG-Dimethyl-L-arginine + H2O → (CH3)2NH + Citrulline  (cytosol)
   Genes: Bsu1304

423. N-(omega)-Hydroxyarginine,NADPH:oxygen oxidoreductase, EC 1.14.13.39
   2 N-(omega)-Hydroxyarginine + O2 + NADPH ⇌ 2 NO + 3 H+ + NADP + 2 Citrulline  (cytosol)
   Genes: Bsu0763

424. nitric oxide, NAD(P)H2:oxygen oxidoreductase, EC 1.14.12.17
   2 NO + NADH + 2 O2 ⇌ H+ + 2 Nitrate + NAD  (cytosol)
   Genes: Bsu1306

425. nitric oxide, NADPH2:oxygen oxidoreductase, EC 1.14.12.17
   2 NO + 2 O2 + NADPH ⇌ H+ + NADP + 2 Nitrate  (cytosol)
   Genes: Bsu1306

426. isopentadecanoyl-UDP-glucosyltransferase (monoglucosyl)
   UDP-glucose + 1,2-Diisopentadecanoyl-sn-glycerol ⇌ Monoglucosyl-1,2 diisopentadecanoylglycerol + UDP  (cytosol)
   Genes: Bsu2193

427. isopentadecanoyl-UDP-glucosyltransferase (diglucosyl)
   Monoglucosyl-1,2 diisopentadecanoylglycerol + UDP-glucose ⇌ UDP + Diglucosyl-1,2 diisopentadecanoylglycerol  (cytosol)
   Genes: Bsu2193

428. isopentadecanoyl-lipoteichoic acid synthesis (n=24), linked, unsubstituted, EC 2.7.8.12
   Diglucosyl-1,2 diisopentadecanoylglycerol + 24 CDPglycerol ⇌ Isopentadecanoyllipoteichoic acid (n=24), linked, unsubstituted + 24 CMP  (cytosol)
   Genes: Bsu3570

429. isopentadecanoyl-lipoteichoic acid synthesis (n=24), linked, N-acetylglucosamine substituted, EC 2.7.8.-
   Isopentadecanoyllipoteichoic acid (n=24), linked, unsubstituted + 24 UDP-N-acetylglucosamine ⇌ Isopentadecanoyllipoteichoic acid (n=24), linked, N-acetyl-D-glucosamine + 24 UDP  (cytosol)
   Genes: Bsu3550

430. isopentadecanoyl-lipoteichoic acid synthesis (n=24), unlinked, D-alanine substituted
   Isopentadecanoyllipoteichoic acid (n=24), linked, unsubstituted + 24 ATP + 24 D-Alanine → 24 AMP + Isopentadecanoyllipoteichoic acid (n=24), linked, D-alanine substituted + 24 PPi  (cytosol)
   Genes: Bsu3849

431. isopentadecanoyl-lipoteichoic acid synthesis (n=24), linked, glucose substituted, EC 2.4.1.52
   Isopentadecanoyllipoteichoic acid (n=24), linked, unsubstituted + 24 UDP-glucose ⇌ Isopentadecanoyllipoteichoic acid (n=24), linked, glucose substituted + 24 UDP  (cytosol)
   Genes: Bsu3571

432. acyl-CoA dehydrogenase (octanoyl-CoA), EC 1.3.99.3
   H+ + NADH + (2E)-Octenoyl-CoA → NAD + Octanoyl-CoA  (cytosol)
   Genes: Bsu3278 or Bsu3715 or Bsu0452

433. NCAIR synthetase and NCAIR mutase
   ATP + AIR + H2CO3 → 5'-Phosphoribosyl-4-carboxy-5-aminoimidazole + H+ + Phosphate + ADP  (cytosol)
   Genes: Bsu0643 and Bsu0644

434. isoheptadecanoyl-UDP-glucosyltransferase (monoglucosyl)
   UDP-glucose + 1,2-Diisoheptadecanoyl-sn-glycerol ⇌ Monoglucosyl-1,2 diisoheptadecanoylglycerol + UDP  (cytosol)
   Genes: Bsu2193

435. isoheptadecanoyl-UDP-glucosyltransferase (diglucosyl)
   Monoglucosyl-1,2 diisoheptadecanoylglycerol + UDP-glucose ⇌ UDP + Diglucosyl-1,2 diisoheptadecanoylglycerol  (cytosol)
   Genes: Bsu2193

436. isoheptadecanoyl-lipoteichoic acid synthesis (n=24), linked, unsubstituted, EC 2.7.8.12
   Diglucosyl-1,2 diisoheptadecanoylglycerol + 24 CDPglycerol ⇌ Isoheptadecanoyllipoteichoic acid (n=24), linked, unsubstituted + 24 CMP  (cytosol)
   Genes: Bsu3570

437. isoheptadecanoyl-lipoteichoic acid synthesis (n=24), linked, glucose substituted, EC 2.4.1.52
   Isoheptadecanoyllipoteichoic acid (n=24), linked, unsubstituted + 24 UDP-glucose ⇌ 24 UDP + Isoheptadecanoyllipoteichoic acid (n=24), linked, glucose substituted  (cytosol)
   Genes: Bsu3571

438. isoheptadecanoyl-lipoteichoic acid synthesis (n=24), unlinked, D-alanine substituted
   24 ATP + Isoheptadecanoyllipoteichoic acid (n=24), linked, unsubstituted + 24 D-Alanine → 24 AMP + 24 PPi + Isoheptadecanoyllipoteichoic acid (n=24), linked, D-alanine substituted  (cytosol)
   Genes: Bsu3849

439. isoheptadecanoyl-lipoteichoic acid synthesis (n=24), linked, N-acetylglucosamine substituted, EC 2.7.8.-
   Isoheptadecanoyllipoteichoic acid (n=24), linked, unsubstituted + 24 UDP-N-acetylglucosamine ⇌ Isoheptadecanoyllipoteichoic acid (n=24), linked, N-acetyl-D-glucosamine + 24 UDP  (cytosol)
   Genes: Bsu3550

440. 2-Methylpropanoyl-CoA:oxygen 2,3-oxidoreductase, EC 1.3.99.2
   2 Isobutyryl-CoA + O2 → 2 Methacrylyl-CoA + 2 H2O  (cytosol)
   Genes: Bsu2413

441. iron (III) dicitrate transport via ABC system
   fe3 [extracellular space] + 2 Citrate [extracellular space] + ATP [cytosol] + H2O [cytosol] → fe3 [cytosol] + H+ [cytosol] + 2 Citrate [cytosol] + Phosphate [cytosol] + ADP [cytosol]
   Genes: Bsu3290 or (Bsu0844 and Bsu0845 and Bsu0846)

442. citrate hydro-lyase, EC 4.2.1.3
   Citrate ⇌ Isocitrate  (cytosol)
   Genes: Bsu1801

443. FMNH2-dependent monooxygenase (sulfoacetate)
   Sulfoacetate + FMNH2 + O2 → H2O + Glyoxalate + Sulfite + FMN  (cytosol)
   Genes: Bsu0885

444. Acetyl-CoA:maltose O-acetyltransferase, EC 2.3.1.79
   Maltose + Acetyl-CoA → Acetyl-maltose + CoA  (cytosol)
   Genes: Bsu4082

445. FACOAL170(ISO), EC 6.2.1.3
   H+ + ATP + CoA + fa11 → AMP + fa11coa + PPi  (cytosol)
   Genes: Bsu1027 or Bsu1036 or Bsu1717 or Bsu1825 or Bsu2852 or Bsu0417

446. EX_H
   H+ ⇌ H_b  (extracellular space)

447. biotin-carboxyl-carrier-protein:carbon-dioxide ligase (ADP-forming), EC 6.3.4.14
   ATP + Holo-[carboxylase] + H2CO3 ⇌ H+ + Phosphate + Carboxybiotin-carboxyl-carrier protein + ADP  (cytosol)
   Genes: Bsu2243 and Bsu2432 and Bsu2433

448. Acetyl-CoA:carbon-dioxide ligase (ADP-forming), EC 6.4.1.2
   Carboxybiotin-carboxyl-carrier protein + Acetyl-CoA ⇌ Holo-[carboxylase] + Malonyl-CoA  (cytosol)
   Genes: Bsu2390 or (Bsu2916 and Bsu2917)

449. glycogen synthase (ADPGlc), EC 2.4.1.21
   ADPglucose + glycogen(n-1) ⇌ ADP + Glycogen  (cytosol)
   Genes: Bsu3090

450. cpd00155 phosphorylase, EC 2.4.1.1
   H+ + Phosphate + Glycogen ⇌ Glucose-1-phosphate + glycogen(n-1)  (cytosol)
   Genes: Bsu3089

451. L-Serine hydro-lyase (adding homocysteine), EC 4.2.1.22
   Homocysteine + L-Serine ⇌ H2O + Cystathionine  (cytosol)
   Genes: Bsu2722

452. Cystathionine L-homocysteine-lyase (deaminating), EC 4.4.1.8
   H2O + Cystathionine → Pyruvate + NH3 + Homocysteine  (cytosol)
   Genes: Bsu1189